3,8-divinyl-chlorophyllide a biosynthesis I (aerobic, light-dependent) in Hyphomicrobium nitrativorans
Subsystem of Hyphomicrobium-nitrativorans (paromita98/RECONSTRUCTION-OF-GENOME-SCALE-METABOLIC-MODEL), a genome-scale metabolic model of Hyphomicrobium nitrativorans. It holds 7 reactions and 2 genes.

1. Uroporphyrinogen-III carboxy-lyase, EC 4.1.1.37
   4 H+ + UroporphyrinogenIII => 4 CO2 + CoproporphyrinogenIII  (cytosol)
   Genes: NC_022997_1_410316_411332

2. Coproporphyrinogen:oxygen oxidoreductase(decarboxylating), EC 1.3.3.3
   2 H+ + O2 + CoproporphyrinogenIII => 2 CO2 + 2 H2O + ProtoporphyrinogenIX  (cytosol)
   Genes: NC_022997_1_3099702_3100574

3. Protoporphyrinogen-IX:oxygen oxidoreductase, EC 1.3.3.4
   3 O2 + 2 ProtoporphyrinogenIX => 6 H2O + 2 Protoporphyrin  (cytosol)

4. protoporphyrinogen oxidase (aerobic), EC 1.3.3.4
   1.5 O2 + ProtoporphyrinogenIX => 3 H2O + Protoporphyrin  (cytosol)

5. protoporphyrinogen oxidase (anaerobic), EC 1.3.3.4
   3 Fumarate + ProtoporphyrinogenIX => 3 Succinate + Protoporphyrin  (cytosol)

6. coproporphyrinogen oxidase, EC 1.3.3.3
   2 H+ + 2 O2 + CoproporphyrinogenIII => 2 CO2 + 2 H2O2 + ProtoporphyrinogenIX  (cytosol)
   Genes: NC_022997_1_3099702_3100574

7. Uroporphyrinogen I carboxy-lyase, EC 4.1.1.37
   4 H+ + UroporphyrinogenI => 4 CO2 + CoproporphyrinogenI  (cytosol)
   Genes: NC_022997_1_410316_411332

Genes: NC_022997_1_410316_411332, NC_022997_1_3099702_3100574